One subsystem of Pseudomonas_aeruginosa_RSW15_SEED_model (liaochen1988/Source_code_for_Pseudomonas_Metabolomics_Paper), a genome-scale metabolic model of Pseudomonas aeruginosa: 13 reactions and 8 genes.
The model file names no subsystems; reactions are grouped by the subsystem or pathway that their identifiers have in BiGG, VMH, KEGG or MetaCyc, so a group may be only a fragment of its pathway.

- NADPH + H+ + 1-Hydroxy-2-methyl-2-butenyl 4-diphosphate -> H2O + NADP + DMAPP in the cytosol_0. dimethyallyl diphosphate:NADP+ oxidoreductase (EC 1.17.1.2), encoded by fig|287.6645.peg.5335.
- Isopentenyldiphosphate + DMAPP -> PPi + H+ + Geranyldiphosphate in the cytosol_0. Dimethylallyl-diphosphate:isopentenyl-diphosphate (EC 2.5.1.1), encoded by unknown genes and fig|287.6645.peg.990 and unknown gene.
- Isopentenyldiphosphate + Geranyldiphosphate -> PPi + H+ + Farnesyldiphosphate in the cytosol_0. Geranyl-diphosphate:isopentenyl-diphosphate geranyltrans-transferase (EC 2.5.1.10), encoded by (unknown gene and fig|287.6645.peg.990 and unknown genes or fig|287.6645.peg.990.
- 8 Isopentenyldiphosphate + Farnesyldiphosphate <-> 8 PPi + 8 H+ + Bactoprenyl diphosphate in the cytosol_0. Undecaprenyl diphosphate synthase (EC 2.5.1.31), encoded by fig|287.6645.peg.1429.
- Farnesyldiphosphate + 3 Isopentenyldiphosphate -> all-trans-Hexaprenyl diphosphate + 3 H+ + 3 PPi in the cytosol_0. 2E 6E farnesyl diphosphate isopentenyl diphosphate farnesyltranstransferase adding 3 isopentenyl units (EC 2.5.1.83), encoded by unknown gene.
- NADP + 2-C-methyl-D-erythritol4-phosphate <-> NADPH + H+ + 1-deoxy-D-xylulose5-phosphate in the cytosol_0. 1-Deoxy-D-xylulose-5-phosphate isomeroreductase (EC 1.1.1.267), encoded by fig|287.6645.peg.1431.
- NADH + H+ + 1-Hydroxy-2-methyl-2-butenyl 4-diphosphate -> H2O + NAD + DMAPP in the cytosol_0. 1-hydroxy-2-methyl-2-(E)-butenyl 4-diphosphate reductase (dmpp) (EC 1.17.1.2), encoded by fig|287.6645.peg.5335.
- ATP + Mevalonic acid <-> ADP + H+ + 5-phosphomevalonate in the cytosol_0. ATP:(R)-mevalonate 5-phosphotransferase (EC 2.7.1.36), encoded by fig|287.6645.peg.3202.
- NADH + H+ + 1-Hydroxy-2-methyl-2-butenyl 4-diphosphate -> H2O + NAD + Isopentenyldiphosphate in the cytosol_0. isopentenyl diphosphate NAD oxidoreductase (EC 1.17.1.2), encoded by fig|287.6645.peg.5335.
- CTP + 2-C-methyl-D-erythritol4-phosphate <-> PPi + 4--cytidine5-diphospho-2-C-methyl-D-erythritol in the cytosol_0. CTP: 2-C-Methyl-D-erythritol 4-phosphate cytidylyltransferase (EC 2.7.7.60), encoded by fig|287.6645.peg.1448.
- ATP + 4--cytidine5-diphospho-2-C-methyl-D-erythritol <-> ADP + H+ + 2-phospho-4--cytidine5-diphospho-2-C-methyl-D-erythritol in the cytosol_0. ATP 4 Cytidine 5 diphospho 2 C methyl D erythritol 2 phosphotransferase (EC 2.7.1.148), encoded by fig|287.6645.peg.5459.
- 2-phospho-4--cytidine5-diphospho-2-C-methyl-D-erythritol <-> CMP + 2-C-methyl-D-erythritol2-4-cyclodiphosphate in the cytosol_0. 2 Phospho 4 cytidine 5 diphospho 2 C methyl D erythritol CMP lyase cyclizing (EC 4.6.1.12), encoded by fig|287.6645.peg.1454.
- NADPH + H+ + 1-Hydroxy-2-methyl-2-butenyl 4-diphosphate -> H2O + NADP + Isopentenyldiphosphate in the cytosol_0. isopentenyl-diphosphate:NAD(P)+ oxidoreductase (EC 1.17.1.2), encoded by fig|287.6645.peg.5335.

Subsystem: Terpenoid backbone biosynthesis